A KEGG organism pathway
Organism: Microbacterium sp. SGAir0570 (Prokaryotes > Bacteria > Actinomycetota > Microbacterium)
Projected from a reference pathway through KEGG orthologs, so not all of it need apply to this organism.

Reactions:
3-Cyano-L-alanine => gamma-Glutamyl-beta-cyanoalanine. 3-Cyano-L-alanine + L-Glutamate <=> gamma-Glutamyl-beta-cyanoalanine + H2O (R03970, EC 2.3.2.2). Catalysed by gamma-glutamyltranspeptidase / glutathione hydrolase: C1N74_08840.
3-Aminopropiononitrile => gamma-Glutamyl-beta-aminopropiononitrile. 3-Aminopropiononitrile + L-Glutamate <=> gamma-Glutamyl-beta-aminopropiononitrile + H2O (R03971, EC 2.3.2.2). Catalysed by gamma-glutamyltranspeptidase / glutathione hydrolase: C1N74_08840.
Dhurrin => (S)-4-Hydroxymandelonitrile. Dhurrin + H2O <=> (S)-4-Hydroxymandelonitrile + beta-D-Glucose (R10035, EC 3.2.1.21). Catalysed by beta-glucosidase: C1N74_02630, C1N74_04960; beta-glucosidase: C1N74_00930.
Glycine <=> L-Serine. 5,10-Methylenetetrahydrofolate + Glycine + H2O <=> Tetrahydrofolate + L-Serine (R00945, EC 2.1.2.1). Catalysed by glycine hydroxymethyltransferase: C1N74_12590.
Prunasin => Mandelonitrile. Prunasin + H2O <=> Mandelonitrile + D-Glucose (R02558, EC 3.2.1.21). Catalysed by beta-glucosidase: C1N74_02630, C1N74_04960; beta-glucosidase: C1N74_00930.
Amygdalin => Prunasin. Prunasin + D-Glucose <=> Amygdalin + H2O (R02985, EC 3.2.1.21). Catalysed by beta-glucosidase: C1N74_02630, C1N74_04960; beta-glucosidase: C1N74_00930.
Lotaustralin => (2R)-2-Hydroxy-2-methylbutanenitrile. Lotaustralin + H2O <=> (2R)-2-Hydroxy-2-methylbutanenitrile + beta-D-Glucose (R10039, EC 3.2.1.21). Catalysed by beta-glucosidase: C1N74_02630, C1N74_04960; beta-glucosidase: C1N74_00930.
Linamarin => Acetone cyanohydrin. Linamarin + H2O <=> Acetone cyanohydrin + beta-D-Glucose (R10040, EC 3.2.1.21). Catalysed by beta-glucosidase: C1N74_02630, C1N74_04960; beta-glucosidase: C1N74_00930.

The pathway described above: Cyanoamino acid metabolism - Microbacterium sp. SGAir0570
KEGG pathway mics00460
Class: Metabolism > Metabolism of other amino acids
